# Cardiolipin Biosynthesis CL(16:1(9Z)/22:6(4Z,7Z,10Z,13Z,16Z,19Z)/16:1(9Z)/22:5(4Z,7Z,10Z,13Z,16Z)) (SMP0289078)

Organism: Mus musculus
Category: Metabolite Pathway / Metabolic

## Description
Cardiolipin (CL) is an important component of the inner mitochondrial membrane where it constitutes about 20% of the total lipid composition. It is essential for the optimal function of numerous enzymes that are involved in mitochondrial energy metabolism (Wikipedia). Cardiolipin biosynthesis occurs mainly in the mitochondria, but there also exists an alternative synthesis route for CDP-diacylglycerol that takes place in the endoplasmic reticulum. This second route may supplement this pathway. All membrane-localized enzymes are coloured dark green in the image. First, dihydroxyacetone phosphate (or glycerone phosphate) from glycolysis is used by the cytosolic enzyme glycerol-3-phosphate dehydrogenase [NAD(+)] to synthesize sn-glycerol 3-phosphate. Second, the mitochondrial outer membrane enzyme glycerol-3-phosphate acyltransferase esterifies an acyl-group to the sn-1 position of sn-glycerol 3-phosphate to form 1-acyl-sn-glycerol 3-phosphate (lysophosphatidic acid or LPA). Third, the enzyme 1-acyl-sn-glycerol-3-phosphate acyltransferase converts LPA into phosphatidic acid (PA or 1,2-diacyl-sn-glycerol 3-phosphate) by esterifying an acyl-group to the sn-2 position of the glycerol backbone. PA is then transferred to the inner mitochondrial membrane to continue cardiolipin synthesis. Fourth, magnesium-dependent phosphatidate cytidylyltransferase catalyzes the conversion of PA into CDP-diacylglycerol. Fifth, CDP-diacylglycerol--glycerol-3-phosphate 3-phosphatidyltransferase synthesizes phosphatidylglycerophosphate (PGP). Sixth, phosphatidylglycerophosphatase and protein-tyrosine phosphatase dephosphorylates PGP to form phosphatidylglycerol (PG). Last, cardiolipin synthase catalyzes the synthesis of cardiolipin by transferring a phosphatidyl group from a second CDP-diacylglycerol to PG. It requires a divalent metal cation cofactor.

## References
PMID 3027100, PMID 3755721, PMID 3015943, PMID 1721057, PMID 16682971, PMID 16141072